# Bacterial secretion system - Vibrio cholerae O1 El Tor FJ147
KEGG pathway vcf03070
Organism: Vibrio cholerae O1 El Tor FJ147 (Prokaryotes > Bacteria > other Gammaproteobacteria > Vibrio)
The steps and any description are KEGG's general ones. This genome's genes are matched to them by orthology.
Class: Environmental Information Processing > Membrane transport

Gram-negative bacteria secrete a wide range of proteins whose functions include biogenesis of organelles, such as pilli and flagella, nutrient acquisition, virulence, and efflux of drugs and other toxins. Six distinct secretion systems have been shown to mediate protein export through the inner and outer membranes of Gram-negative bacteria. These pathways are highly conserved throughout the Gram-negative bacterial species. In Gram-positive bacteria, secreted proteins are commonly translocated across the single membrane by the Sec pathway or the two-arginine (Tat) pathway.

## Genes
- tolC (IR04_17265): outer membrane channel protein [K12340]
- IR04_13045: membrane protein [K12340]
- IR04_18715: general secretion pathway protein GspD [K02453]
- IR04_18720: general secretion pathway protein GspC [K02452]
- IR04_18705: general secretion pathway protein GspF [K02455]
- IR04_18700: general secretion pathway protein GspG [K02456]
- IR04_18695: general secretion pathway protein GspH [K02457]
- IR04_18690: general secretion pathway protein GspI [K02458]
- IR04_18685: general secretion pathway protein GspJ [K02459]
- IR04_18680: general secretion pathway protein GspK [K02460]
- IR04_18675: general secretion pathway protein GspL [K02461]
- IR04_18670: general secretion pathway protein GspM [K02462]
- IR04_18710: general secretion pathway protein GspE [K02454; EC 7.4.2.8]
- secD (IR04_02975): preprotein translocase subunit SecD [K03072]
- secD (IR04_09110): preprotein translocase subunit SecD [K03072]
- IR04_09115: preprotein translocase subunit SecF [K03074]
- IR04_02970: preprotein translocase subunit SecF [K03074]
- IR04_06530: preprotein translocase subunit SecE [K03073]
- IR04_08145: preprotein translocase subunit SecG [K03075]
- secY (IR04_17965): preprotein translocase subunit SecY [K03076]
- yajC (IR04_09105): preprotein translocase subunit YajC [K03210]
- IR04_04945: membrane protein insertase [K03217]
- secA (IR04_17060): preprotein translocase subunit SecA [K03070; EC 7.4.2.8]
- IR04_05630: cell division protein FtsY [K03110]
- IR04_18325: preprotein translocase subunit SecB [K03071]
- IR04_07780: signal recognition particle [K03106; EC 3.6.5.4]
- tatA (IR04_05365): preprotein translocase subunit SecA [K03116]
- IR04_02220: preprotein translocase subunit TatA [K03116]
- IR04_05370: preprotein translocase subunit TatB [K03117]
- IR04_05375: twin-arginine protein translocation system subunit TatC [K03118]
- IR04_00545: type VI secretion protein VgrG [K11904]
- IR04_00070: type IV secretion protein Rhs [K11904]
- IR04_12315: type VI secretion protein VgrG [K11904]
- IR04_00065: hypothetical protein [K11903]
- IR04_12310: hypothetical protein [K11903]
- IR04_00500: type VI secretion protein [K11906]
- IR04_00535: type VI secretion protein IcmF [K11891]
- IR04_00510: type IV secretion protein DotU [K11892]
- IR04_00515: ATPase AAA [K11907]
